One subsystem of EMBL GEMs Clostridium botulinum A str ATCC 3502, a genome-scale metabolic model of Clostridium botulinum A str ATCC 3502: 4 reactions and 3 genes.
The model file names no subsystems; reactions are grouped by the subsystem or pathway that their identifiers have in BiGG, VMH, KEGG or MetaCyc, so a group may be only a fragment of its pathway.

1. Beta-glucoside kinase
   ATP + H2O + Cellobiose => ADP + D-Glucose 6-phosphate + D-Glucose + H+  (cytosol)
   Genes: YP_001253725.1

2. Beta-fructofuranosidase
   H2O + Alpha,alpha'-Trehalose 6-phosphate => D-Fructose + D-Glucose 6-phosphate  (cytosol)
   Genes: YP_001252821.1

3. Maltose 6  phosphate glucosidase, EC 3.2.1.122
   H2O + Maltose 6'-phosphate => D-Glucose 6-phosphate + D-Glucose  (cytosol)
   Genes: YP_001252821.1

4. Alpha glucosidase, EC 3.2.1.20
   H2O + Maltose => 2 D-Glucose  (cytosol)
   Genes: YP_001254108.1

Genes: YP_001253725.1, YP_001252821.1, YP_001254108.1

Subsystem: Starch and sucrose metabolism